Cardiolipin Biosynthesis CL(22:6(4Z,7Z,10Z,13Z,16Z,19Z)/16:0/16:1(9Z)/18:4(6Z,9Z,12Z,15Z)) (SMP0683791)

Organism: Rattus norvegicus
Category: Metabolite Pathway / Metabolic

Description:
Cardiolipin (CL) is an important component of the inner mitochondrial membrane where it constitutes about 20% of the total lipid composition. It is essential for the optimal function of numerous enzymes that are involved in mitochondrial energy metabolism (Wikipedia). Cardiolipin biosynthesis occurs mainly in the mitochondria, but there also exists an alternative synthesis route for CDP-diacylglycerol that takes place in the endoplasmic reticulum. This second route may supplement this pathway. All membrane-localized enzymes are coloured dark green in the image. First, dihydroxyacetone phosphate (or glycerone phosphate) from glycolysis is used by the cytosolic enzyme glycerol-3-phosphate dehydrogenase [NAD(+)] to synthesize sn-glycerol 3-phosphate. Second, the mitochondrial outer membrane enzyme glycerol-3-phosphate acyltransferase esterifies an acyl-group to the sn-1 position of sn-glycerol 3-phosphate to form 1-acyl-sn-glycerol 3-phosphate (lysophosphatidic acid or LPA). Third, the enzyme 1-acyl-sn-glycerol-3-phosphate acyltransferase converts LPA into phosphatidic acid (PA or 1,2-diacyl-sn-glycerol 3-phosphate) by esterifying an acyl-group to the sn-2 position of the glycerol backbone. PA is then transferred to the inner mitochondrial membrane to continue cardiolipin synthesis. Fourth, magnesium-dependent phosphatidate cytidylyltransferase catalyzes the conversion of PA into CDP-diacylglycerol. Fifth, CDP-diacylglycerol--glycerol-3-phosphate 3-phosphatidyltransferase synthesizes phosphatidylglycerophosphate (PGP). Sixth, phosphatidylglycerophosphatase and protein-tyrosine phosphatase dephosphorylates PGP to form phosphatidylglycerol (PG). Last, cardiolipin synthase catalyzes the synthesis of cardiolipin by transferring a phosphatidyl group from a second CDP-diacylglycerol to PG. It requires a divalent metal cation cofactor.

References:
PMID 15057822, PMID 22673903, PMID 15489334, PMID 15632090